One subsystem of reduced_model_S38 (LewisLabUCSD/iCHO3K), a genome-scale metabolic model of an organism or community that the file does not name: 5 reactions and 9 genes.

reaction | equation | compartment | EC | gene rule | PMID
beta-glucuronidase, lysosomal | h2o + hyaluronan => d-glucuronate + hyaluronan degradation product 1 | lysosome | - | Gusb or Hyal3 | -
beta-N-acetylhexosaminidase, lysosomal | h2o + hyaluronan degradation product 1 => n-acetyl-d-glucosamine + hyaluronan biosynthesis, precursor 1 | lysosome | - | Hexa or (Hexa and LOC100756663 and LOC100756951 and LOC100766960) | -
beta-glucuronidase, lysosomal | 2 h2o + hyaluronan biosynthesis, precursor 1 => n-acetyl-d-glucosamine + d-glucuronate | lysosome | - | Gusb | -
hyaluronan synthase | udp-d-glucuronate [cytosol] + udp-n-acetyl-d-glucosamine [cytosol] => 2 H+ [cytosol] + 2 udp c9h11n2o12p2 [cytosol] + hyaluronan biosynthesis, precursor 1 [extracellular space] | several | - | Has2 or Has3 or LOC113833756 | -
hyaluronan synthase | udp-d-glucuronate [cytosol] + udp-n-acetyl-d-glucosamine [cytosol] + hyaluronan biosynthesis, precursor 1 [extracellular space] => 2 H+ [cytosol] + 2 udp c9h11n2o12p2 [cytosol] + hyaluronan [extracellular space] | several | - | Has2 or Has3 or LOC113833756 | -

Subsystem: HYALURONAN METABOLISM